One subsystem of iCTH669 (maranasgroup/ctRBA), a genome-scale metabolic model of an organism or community that the file does not name: 17 reactions and 19 genes.
The model file names no subsystems; reactions are grouped by the subsystem or pathway that their identifiers have in BiGG, VMH, KEGG or MetaCyc, so a group may be only a fragment of its pathway.

1. CTP synthase (glutamine), EC 6.3.4.2
   ATP_c + L Glutamine c + H2O_c + UTP_c -> ADP_c + CTP_c + L Glutamate c + 2 H plus c + Phosphate_c  (cytosol)
   Genes: GenBank_CTP_synthase_Clo1313_2597

2. IMP dehydrogenase, EC 1.1.1.205
   H2O_c + inosine monophosphate (IMP) + NAD_c <-> H plus c + NADH_c + xanthosin 5-phosphate (XMP)  (cytosol)
   Genes: GenBank_IMP_dehydrogenase_Clo1313_1542

3. Adenylosuccinate lyase, EC 4.3.2.2
   SAICAR_c <-> AICAR_c + Fumarate_c + H plus c  (cytosol)
   Genes: GenBank_adenylosuccinate_lyase_Clo1313_1481

4. Phosphoribosylaminoimidazolecarboxamide formyltransferase, EC 2.1.2.3
   10 Formyltetrahydrofolate c + AICAR_c <-> FAICAR_c + Tetrahydrofolate_c  (cytosol)
   Genes: GenBank_phosphoribosylaminoimidazolecarboxamide_formyltransferase/IMP_cyclohydrolase_Clo1313_1012

5. IMP cyclohydrolase, EC 2.1.2.3, 3.5.4.10
   H2O_c + inosine monophosphate (IMP) <-> FAICAR_c  (cytosol)
   Genes: GenBank_phosphoribosylaminoimidazolecarboxamide_formyltransferase/IMP_cyclohydrolase_Clo1313_1012

6. Adenylsuccinate lyase, EC 4.3.2.2
   Adenylosuccinate_c <-> AMP_c + Fumarate_c  (cytosol)
   Genes: GenBank_adenylosuccinate_lyase_Clo1313_1481

7. Phosphoribosylaminoimidazole carboxylase (mutase rxn), EC 5.4.99.18
   5 phosphoribosyl 5 carboxyaminoimidazole c + H plus c -> 5 Phosphoribosyl 4 carboxy 5 aminoimidazole c  (cytosol)
   Genes: GenBank_phosphoribosylaminoimidazole_carboxylase,_catalytic_subunit_Clo1313_1008

8. Phosphoribosylaminoimidazolesuccinocarboxamide synthase, EC 6.3.2.6
   5 Phosphoribosyl 4 carboxy 5 aminoimidazole c + L Aspartate c + ATP_c -> SAICAR_c + ADP_c + H plus c + Phosphate_c  (cytosol)
   Genes: GenBank_phosphoribosylaminoimidazole__succinocarboxamide_synthase_Clo1313_0426 or GenBank_imidazole_glycerol_phosphate_synthase,_glutamine_amidotransferase_subunit_Clo1313_0427 or GenBank_imidazoleglycerol_phosphate_synthase,_cyclase_subunit_Clo1313_0429

9. Orotidine-5'-phosphate decarboxylase, EC 4.1.1.23
   H plus c + Orotidylic acid c -> CO2_c + UMP_c  (cytosol)
   Genes: GenBank_orotidine_5'__phosphate_decarboxylase_Clo1313_1266

10. Orotate phosphoribosyltransferase, EC 2.4.2.10
   H plus c + Orotidylic acid c + PPi_c <-> Orotate_c + 5-Phospho-alpha-D-ribose 1-diphosphate  (cytosol)
   Genes: GPR_unknown

11. Glutamine phosphoribosyldiphosphate amidotransferase, EC 2.4.2.14
   L Glutamine c + H2O_c + 5-Phospho-alpha-D-ribose 1-diphosphate -> L Glutamate c + H plus c + PPi_c + 5 Phosphoribosylamine c  (cytosol)
   Genes: GenBank_amidophosphoribosyltransferase_Clo1313_1009

12. GMP synthase, EC 6.3.4.1, 6.3.5.2
   ATP_c + NH3_c + xanthosin 5-phosphate (XMP) -> AMP_c + GMP_c + 2 H plus c + PPi_c  (cytosol)
   Genes: GenBank_GMP_synthase,_large_subunit_Clo1313_1846

13. GMP synthase, EC 6.3.5.2
   ATP_c + L Glutamine c + H2O_c + xanthosin 5-phosphate (XMP) -> AMP_c + L Glutamate c + GMP_c + 2 H plus c + PPi_c  (cytosol)
   Genes: GenBank_GMP_synthase,_large_subunit_Clo1313_1846

14. Aspartate carbamoyltransferase, EC 2.1.3.2
   L Aspartate c + Carbamoylphosphate_c -> N Carbamoyl L aspartate c + H plus c + Phosphate_c  (cytosol)
   Genes: GenBank_aspartate_carbamoyltransferase_Clo1313_1264

15. Phosphoribosylglycinamide formyltransferase, EC 2.1.2.2
   10 Formyltetrahydrofolate c + GAR_c -> N Formyl GAR c + H plus c + Tetrahydrofolate_c  (cytosol)
   Genes: GenBank_phosphoribosylglycinamide_formyltransferase_Clo1313_1011

16. Phosphoribosylformylglycinamidine synthase, EC 6.3.5.3
   ATP_c + N Formyl GAR c + L Glutamine c + H2O_c -> ADP_c + 5 Phosphoribosylformylglycinamidine c + L Glutamate c + H plus c + Phosphate_c  (cytosol)
   Genes: GenBank_phosphoribosylformylglycinamidine_synthase_Clo1313_1683 or GenBank_hypothetical_protein_Clo1313_2654 or GenBank_hypothetical_protein_Clo1313_0605

17. Phosphoribosylaminoimidazole synthase, EC 6.3.3.1
   ATP_c + 5 Phosphoribosylformylglycinamidine c -> ADP_c + AIR_c + H plus c + Phosphate_c  (cytosol)
   Genes: GenBank_phosphoribosylformylglycinamidine_cyclo__ligase_Clo1313_1010 or GenBank_AIR_synthase_related_protein_domain_protein_Clo1313_1154

Subsystem: Purine and Pyrimidine Biosynthesis